pectin degradation II in an organism or community that the file does not name
Subsystem of CG (cumbof/muODE), a genome-scale metabolic model of an organism or community that the file does not name. It holds 7 reactions and 2 genes.

1. D-glucuronate aldose-ketose-isomerase (rxn01080_c0), EC 5.3.1.12
   Glucuronate <=> D-Fructuronate  (cytosol)
   Genes: CP102272_1_3438

2. D-glucuronate aldose-ketose-isomerase (rxn15213_c0), EC 5.3.1.12
   beta-D-Glucuronic acid <=> D-Fructuronate  (cytosol)
   Genes: CP102272_1_3438

3. rxn05122 (rxn05122_c0), EC 3.2.1.67
   H2O + Digalacturonate => 2 D-Galacturonate  (cytosol)
   Genes: CP102272_1_2997

4. D-Galacturonate aldose-ketose-isomerase (rxn01457_c0), EC 5.3.1.12
   D-Galacturonate <=> D-Tagaturonate  (cytosol)
   Genes: CP102272_1_3438

5. D-Galacturonate aldose-ketose-isomerase (rxn15293_c0), EC 5.3.1.12
   galacturonate <=> D-Tagaturonate  (cytosol)
   Genes: CP102272_1_3438

6. R07413 (rxn15677_c0), EC 3.2.1.67
   H2O + Digalacturonate => 2 galacturonate  (cytosol)
   Genes: CP102272_1_2997

7. galacturonan 1,4-alpha-galacturonidase (rxn90062_c0), EC 3.2.1.67
   2 H2O + 1-4-alpha-D-galacturonosyl => 3 D-Galacturonate  (cytosol)
   Genes: CP102272_1_2997

Genes: CP102272_1_3438, CP102272_1_2997